rm_E_siliculosus (natJimenez/eukaryo_methods), a genome-scale metabolic model of an organism or community that the file does not name: subsystems with one or two reactions
The model file names no subsystems; reactions are grouped by the subsystem or pathway that their identifiers have in BiGG, VMH, KEGG or MetaCyc, so a group may be only a fragment of its pathway.

Butanoate metabolism
- NADPH + H+ + succinate semialdehyde -> 4-hydroxybutanoate + NADP+ in the system. succinate semialdehyde reductase (NADPH), encoded by CBJ28558.1 or CBJ30588.1 or CBJ32468.1 or CBJ33080.1. PMID 16460003.

oxygenic photosynthesis
- Light + 2 PLASTOQUINONE + 2 H2O -> oxygen + 4 H+ + 2 Plastoquinols in the system. photosystem II (EC 1.10.3.9), encoded by CBJ30979.1 or CBN75468.1 or CBN78902.1. PMID 19219048, 849432.

superpathway of branched chain amino acid biosynthesis
- (S)-2-acetolactate + NADPH + H+ -> (2R)-2,3-dihydroxy-3-methylbutanoate + NADP+ in the system. (R)-2,3-dihydroxy-3-methylbutanoate isomeroreductase;(2R)-2,3-dihydroxy-3-methylbutanoate:NADP+ oxidoreductase (isomerizing) (EC 1.1.1.86), encoded by CBJ26148.1.

pyruvate fermentation to opines
- glycine + NADH + H+ + pyruvate -> strombine + NAD+ + H2O in the system. strombine synthase (EC 1.5.1.22), encoded by CBN79046.1.
- L-alanine + NADH + H+ + pyruvate -> alanopine + NAD+ + H2O in the system. alanopine synthase (EC 1.5.1.17), encoded by CBN79046.1.

Fatty Acid Degradation
- L-carnitine + palmitoyl-CoA <-> CoA + O-palmitoyl-L-carnitine in the system. carnitine O-palmitoyltransferase;carnitine palmitoyltransferase (EC 2.3.1.21), encoded by CBJ26396.1.
- 2 acetyl-CoA <-> acetoacetyl-CoA + CoA in the system. acetyl-CoA C-acetyltransferase;acetyl-CoA acetyltransferase;acetoacetyl-CoA beta-ketothiolase;acetoacetyl-CoA thiolase (EC 2.3.1.16, 2.3.1.9), encoded by CBJ28102.1.

Linoleic acid metabolism
- 2 FERROCYTOCHROME-B5 + Linoleoyl-groups + oxygen + 2 H+ -> 2 FERRICYTOCHROME-B5 + Gamma-linolenoyl-groups + 2 H2O in the system. linoleoyl-lipid 6-desaturase (EC 1.14.19.47), encoded by CBN74970.1.

(aminomethyl)phosphonate degradation
- diphosphate + H2O -> H+ + 2 phosphate in the system. inorganic pyrophosphatase;diphosphate phosphatase;inorganic diphosphatase (EC 3.6.1.1), encoded by CBJ27682.1.

L-idonate degradation
- L-idonate + NAD+ -> 5-dehydro-D-gluconate + NADH + H+ in the system. L-idonate 5-dehydrogenase (EC 1.1.1.366), encoded by CBJ49100.1. PMID 9658018.

Isoquinoline alkaloid biosynthesis
- S-adenosyl-L-methionine + (S)-coclaurine -> S-adenosyl-L-homocysteine + H+ + (S)-N-methylcoclaurine in the system. (S)-coclaurine N-methyltransferase (EC 2.1.1.140), encoded by CBN77985.1.
- (S)-corytuberine + S-adenosyl-L-methionine -> S-adenosyl-L-homocysteine + (S)-magnoflorine + H+ in the system. (S)-corytuberine-N-methyltransferase (EC 2.1.1.337), encoded by CBN77985.1.

L-cysteine degradation III
- 3-mercaptopyruvate + Red-Thioredoxin -> hydrogen sulfide + Ox-Thioredoxin + pyruvate in the system. 3-mercaptopyruvate sulfurtransferase;3-mercaptopyruvate:cyanide sulfurtransferase (EC 2.8.1.2), encoded by CBJ27778.1.

D-Alanine metabolism
- L-alanine <-> D-alanine in the system. alanine racemase (EC 5.1.1.1), encoded by CBJ30445.1.

Tropane, piperidine and pyridine alkaloid biosynthesis
- NADP+ + tropine <-> NADPH + H+ + tropinone in the system. tropinone reductase (EC 1.1.1.206), encoded by CBJ29612.1 or CBJ29615.1.

backdoor pathway of androgen biosynthesis
- 5-alpha-androstan-3beta,17beta-diol + NADP+ <-> 17-beta-hydroxy-5-alpha-androstan-3-one + NADPH + H+ in the system. 5alpha-dihydrotestosteron reductase;5alpha-dihydrotestosterone reductase;Steroid Delta-isomerase (EC 1.1.1.210), encoded by CBN78444.1.

Steroid hormone biosynthesis
- NADPH + progesterone + H+ -> 5alpha-pregnane-3,20-dione + NADP+ in the system. progesterone 5alpha-reductase (EC 1.3.1.22), encoded by CBN78068.1.

Monoterpenoid biosynthesis
- (-)-menthone + NADPH + H+ -> (-)-menthol + NADP+ in the system. (-)-menthol dehydrogenase;(-)-menthol:NADP+ oxidoreductase (EC 1.1.1.207), encoded by CBJ33454.1.
- (-)-menthone + NADPH + H+ -> (+)-neomenthol + NADP+ in the system. (+)-neomenthol:NADP+ oxidoreductase;(+)-neomenthol dehydrogenase (EC 1.1.1.208), encoded by CBJ33454.1.

arsenate detoxification I (glutaredoxin)
- arsenic triglutathione + 2 Red-Thioredoxin + 2 S-adenosyl-L-methionine + H2O -> 2 S-adenosyl-L-homocysteine + dimethylarsonite + 3 glutathione + 2 Ox-Thioredoxin in the system. S-adenosyl-L-methionine:arsenite As-methyltransferase (EC 2.1.1.137), encoded by CBJ30211.1.

inositol diphosphates biosynthesis
- 1D-myoinositol 5-diphosphate 1,2,3,4,6-pentakisphosphate + ATP -> ADP + 1D-myo-inositol 1,5-bis(diphosphate) 2,3,4,6-tetrakisphosphate in the system. 5-diphosphoinositol-pentakisphosphate 1-kinase (EC 2.7.4.24), encoded by CBJ33125.1.
- ATP + phytate -> ADP + 1D-myo-inositol 1-diphosphate 2,3,4,5,6-pentakisphosphate + H+ in the system. inositol hexakisphosphate 1-kinase (EC 2.7.4.24), encoded by CBJ33125.1.

superpathway of chorismate metabolism
- GTP + H2O -> 7,8-dihydroneopterin 3'-triphosphate + formate + H+ in the system. GTP cyclohydrolase;GTP cyclohydrolase I (EC 3.5.4.16), encoded by CBJ32453.1.

Lysine degradation
- 2-oxoglutarate + N6,N6,N6-trimethyl-L-lysine + oxygen -> 3-hydroxy-N6,N6,N6-trimethyl-L-lysine + CO2 + succinate in the system. epsilon-N-trimethyllysine hydroxylase;trimethyllysine dioxygenase (EC 1.14.11.8), encoded by CBJ25783.1.
- 2-oxoglutarate + gamma-butyrobetaine + oxygen -> CO2 + L-carnitine + succinate in the system. gamma-butyrobetaine dioxygenase;gamma-butyrobetaine hydroxylase (EC 1.14.11.1), encoded by CBJ32608.1.

procollagen hydroxylation and glycosylation
- 2-oxoglutarate + oxygen + PROCOLLAGEN-L-PROLINE -> CO2 + PROCOLLAGEN-3-HYDROXY-L-PROLINE + succinate in the system. prolyl 3-hydroxylase (EC 1.14.11.7), encoded by CBJ25554.1 or CBJ25621.1 or CBJ26729.1 or CBJ26755.1 or CBJ27316.1 or CBJ27630.1 or CBJ28511.1 or CBJ32259.1 or CBJ33426.1 or CBN73769.1 or CBN74399.1 or CBN74628.1 or CBN74643.1 or CBN75545.1 or CBN76967.1 or CBN77059.1 or CBN79323.1 or CBN79758.1 or CBN80102.1.

erythro-tetrahydrobiopterin biosynthesis I
- (6R)-6-pyruvoyl-5,6,7,8-tetrahydropterin + 2 NADPH + 2 H+ -> (6R)-L-erythro-5,6,7,8-tetrahydrobiopterin + 2 NADP+ in the system. 5,6,7,8-tetrahydropterin:NADP+ 2'-oxidoreductase (EC 1.1.1.153), encoded by CBJ49171.1. PMID 15621425.

superoxide radicals degradation
- 2 H+ + 2 superoxide -> hydrogen peroxide + oxygen in the system. superoxide dismutase (EC 1.15.1.1), encoded by CBJ25614.1 or CBJ28064.1 or CBJ30867.1 or CBJ34240.1 or CBJ48355.1 or CBN76241.1 or CBN79353.1.

Glycosphingolipid biosynthesis - lacto and neolacto series
- CPD-1101 + UDP-alpha-D-galactose -> Neolactotetraosylceramides + H+ + UDP in the system. lactotriaosylceramide beta-1,4-galactosyltransferase (EC 2.4.1.275), encoded by CBN75383.1. PMID 9792633.

Butirosin and neomycin biosynthesis
- 2-deoxy-L-scyllo-inosose + L-glutamine <-> 2-oxoglutaramate + 2-deoxy-scyllo-inosamine in the system. L-glutamine:2-deoxy-scyllo-inosose aminotransferase (EC 2.6.1.100), encoded by CBJ30045.1. PMID 15313224.
- 3-amino-2,3-dideoxy-scyllo-inosose + L-glutamine <-> 2-oxoglutaramate + 2-deoxystreptamine in the system. L-glutamine:5-amino-2,3,4-trihydroxycyclohexanone aminotransferase (EC 2.6.1.101), encoded by CBJ30045.1. PMID 15313224.

adenosylcobalamin biosynthesis II (aerobic)
- S-adenosyl-L-methionine + uroporphyrinogen-III -> S-adenosyl-L-homocysteine + precorrin-1 + H+ in the system. S-adenosyl-L-methionine:uroporphyrinogen-III C-methyltransferase;uroporphyrinogen-III (C2)-methyltransferase;uroporphyrin-III (C2)-methyltransferase, encoded by CBN77740.1.
- precorrin-1 + S-adenosyl-L-methionine -> S-adenosyl-L-homocysteine + precorrin-2 in the system. uroporphyrinogen-III (C7)-methyltransferase;uroporphyrin-III (C7)-methyltransferase;S-adenosyl-L-methionine:precorrin-1 C-methyltransferase, encoded by CBN77740.1.

Propanoate metabolism
- (S)-methylmalonyl-CoA + H+ -> CO2 + propanoyl-CoA in the system. (S)-methylmalonyl-coA decarboxylase (EC 4.1.1.94), encoded by CBJ25979.1.
- methylglyoxal + NADPH + H+ -> hydroxyacetone + NADP+ in the system. methylglyoxal reductase, encoded by CBN78444.1.

L-asparagine degradation III (mammalian)
- N4-(beta-N-acetyl-D-glucosaminyl)-L-asparagine + H2O -> L-aspartate + N-acetyl-beta-glucosaminylamine + H+ in the system. L-asparaginase (EC 3.5.1.26), encoded by CBJ29171.1 or CBN76681.1.

Carbon fixation in photosynthetic organisms
- ATP + D-ribulose 5-phosphate <-> ADP + D-ribulose-1,5-bisphosphate + H+ in the system. phosphoribulokinase (EC 2.7.1.19), encoded by CBN76689.1.
- glycerone phosphate + D-erythrose 4-phosphate <-> D-sedoheptulose 1,7-bisphosphate in the system. sedoheptulose-1,7-bisphosphate aldolase;sedoheptulose bisphosphate aldolase, encoded by CBJ29230.1.

beta-Alanine metabolism
- 3-aminopropanal + NAD+ + H2O <-> beta-alanine + NADH + 2 H+ in the system. 3-aminopropanal dehydrogenase, encoded by CBJ33263.1 or CBN79171.1. PMID 21053011.
- ATP + beta-alanine + (R)-pantoate -> AMP + (R)-pantothenate + diphosphate + H+ in the system. pantoate:beta-alanine ligase;pantoate beta-alanine ligase;pantothenate synthetase (EC 6.3.2.1), encoded by CBN75117.1.

Retinol metabolism
- all-trans-retinol + NADP+ <-> NADPH + H+ + all-trans-retinal in the system. all-trans-retinol dehydrogenase;NADP-retinol dehydrogenase;all-trans-retinol dehydrogenase (NADP) (EC 1.1.1.300), encoded by CBJ25484.1 or CBJ25710.1 or CBJ28547.1 or CBJ29693.1 or CBJ29927.1 or CBJ48398.1 or CBN79146.1 or CBN80301.1 or CBN80495.1.
- NAD+ + all-trans-retinal + H2O -> NADH + 2 H+ + all-trans-retinoate in the system. all-trans-retinal dehydrogenase (EC 1.2.1.36), encoded by CBJ26967.1.

Ether lipid metabolism
- 1-Alkenylglycerophosphoethanolamines + ACYL-COA <-> Alkyl-enyl-acyl-gly-P-EtOH-amines + CoA in the system. 1-alkenylglycerophosphoethanolamine O-acyltransferase (EC 2.3.1.121), encoded by CBJ25798.1.
- 1-ALKENYL-2-ACYLGLYCEROL + CDP-choline -> CMP + PLASMENYLCHOLINE + H+ in the system. 2-acyl-1-Z-alk-1-enyl-sn-glycerol cholinephosphotransferase (EC 2.7.8.22), encoded by CBN74924.1.

Cyanoamino acid metabolism
- (S)-4-hydroxymandelonitrile -> 4-hydroxybenzaldehyde + hydrogen cyanide in the system. hydroxynitrile lyase (EC 4.1.2.11), encoded by CBJ28348.1.

glycine betaine biosynthesis IV (from glycine)
- S-adenosyl-L-methionine + sarcosine -> S-adenosyl-L-homocysteine + N,N-dimethylglycine + H+ in the system. sarcosine-dimethylglycine methyltransferase;sarcosine methyltransferase, encoded by CBJ27850.1 or CBJ28020.1 or CBJ33917.1 or CBN78539.1 or CBN80020.1. PMID 12466265, 11319079, 10896953.
- N,N-dimethylglycine + S-adenosyl-L-methionine -> S-adenosyl-L-homocysteine + glycine betaine + H+ in the system. dimethylglycine-betaine methyltransferase;N,N-dimethylglycine methyltransferase (EC 2.1.1.161), encoded by CBJ27850.1 or CBJ28020.1 or CBJ33917.1 or CBN78539.1 or CBN80020.1. PMID 12466265, 11319079, 10896953.

Biosynthesis of unsaturated fatty acids
- malonyl-CoA + palmitoyl-CoA + H+ -> CO2 + CoA + 3-oxooctadecanoyl-CoA in the system. 3-oxooctadecanoyl-CoA synthase;palmitoyl elongase;3-oxo-stearoyl-CoA synthase (EC 2.3.1.199), encoded by CBN78890.1.
- 2 FERROCYTOCHROME-B5 + oxygen + 2 H+ + stearoyl-CoA -> 2 FERRICYTOCHROME-B5 + oleoyl-CoA + 2 H2O in the system. stearoyl-CoA Delta9-desaturase;stearoyl-CoA 9-desaturase (EC 1.14.19.1), encoded by CBN77918.1.

Stilbenoid, diarylheptanoid and gingerol biosynthesis
- malonyl-CoA + 2 (E)-4-coumaroyl-CoA + H+ + H2O -> 2 CO2 + 3 CoA + bisdemethoxycurcumin in the system. bisdemethoxycurcumin synthase (EC 2.3.1.211), encoded by CBJ48712.1. PMID 21041675.

formaldehyde oxidation II (glutathione-dependent)
- NAD-P-OR-NOP + S-(hydroxymethyl)glutathione -> S-formylglutathione + NADH-P-OR-NOP + H+ in the system. hydroxymethylglutathione dehydrogenase;S-hydroxymethyl-glutathione dehydrogenase;NAD- and glutathione-dependent formaldehyde dehydrogenase;S-(hydroxymethyl)glutathione dehydrogenase (EC 1.1.1.284), encoded by CBJ48774.1.

trehalose biosynthesis I
- UDP-alpha-D-glucose + D-glucopyranose-6-phosphate -> H+ + alpha,alpha-trehalose 6-phosphate + UDP in the system. trehalose-6-phosphate synthase;UDP-glucose:D-glucose-6-phosphate 1-alpha-D-glucosyltransferase (EC 2.4.1.15), encoded by CBJ26827.1 or CBJ29609.1 or CBJ31301.1 or CBJ48636.1 or CBN75020.1 or CBN77575.1.

Atrazine degradation
- biuret + H2O -> ammonium + urea-1-carboxylate in the system. biuret amidohydrolase (EC 3.5.1.84), encoded by CBN75245.1 or CBN77501.1.
- ammeline + H2O -> ammonium + ammelide in the system. ammeline aminohydrolase;ammeline deaminase (EC 3.5.4.45), encoded by CBN79851.1.

Caprolactam degradation
- cyclohexanol + NAD+ -> cyclohexanone + NADH + H+ in the system. cyclohexanol dehydrogenase (EC 1.1.1.245), encoded by CBN74950.1.

Zeatin biosynthesis
- prenyl diphosphate + tRNA-Adenosines-37 -> 6-Dimethylallyladenosine37-tRNAs + diphosphate in the system. tRNA dimethylallyltransferase (EC 2.5.1.75), encoded by CBJ48350.1.

Selenocompound metabolism
- A(H2) + L-selenocysteine -> an oxidized electron carrier + L-alanine + 2 H+ + selenide in the system. selenocysteine lyase (EC 4.4.1.16), encoded by CBJ27325.1.
- O-phospho-L-seryl-tRNASecs + selenophosphate + H2O -> Charged-SEC-tRNAs + 2 phosphate in the system. selenocysteine synthase;O-phosphoseryl-tRNA:selenocysteinyl-tRNA synthase (EC 2.9.1.2), encoded by CBJ27225.1.

Fatty acid elongation
- L-3-HYDROXYACYL-COA + NAD+ -> 3-KETOACYL-COA + NADH + H+ in the system. (S)-3-hydroxyacyl-CoA:NAD+ oxidoreductase;3S-hydroxyacyl-CoA dehydrogenase;Hydroxyacyl-coenzyme A dehydrogenase, mitochondrial;3-hydroxyacyl-CoA dehydrogenase;3-hydroxyacyl-CoA dehydrogenase type-2 (EC 1.1.1.35), encoded by CBJ29605.1 or CBN77359.1.
- NADPH + H+ + Very-Long-Chain-oxoacyl-CoAs -> NADP+ + Very-Long-Chain-3-Hydroxyacyl-CoAs in the system. very-long-chain 3-oxoacyl-CoA reductase (EC 1.1.1.330), encoded by CBJ30207.1.

Nitrogen metabolism
- nitrite + 8 H+ + 6 Reduced-ferredoxins -> ammonium + 6 Oxidized-ferredoxins + 2 H2O in the system. ferredoxin--nitrite reductase (EC 1.7.7.1), encoded by CBJ25514.1.

Lipoic acid metabolism
- Lipoyl-Protein-L-Lysine + Octanoyl-ACPs -> ACP + Octanoylated-domains + H+ in the system. LIPoyl ligase 2;octanoyl transferase (EC 2.3.1.181), encoded by CBJ27443.1 or CBJ31787.1.
- Fe4S4-Cluster-Protein + Octanoylated-domains + 6 H+ + 2 Reduced-ferredoxins + 2 S-adenosyl-L-methionine -> 2 5'-deoxyadenosine + 2 sulfide(2-) + Dihydro-Lipoyl-Proteins + 4 Fe2+ + Iron-Sulfur-Cluster-Scaffold-Proteins + 2 L-methionine + 2 Oxidized-ferredoxins in the system. lipoyl synthase (EC 2.8.1.8), encoded by CBJ31058.1 or CBN75448.1.

NADPH repair (eukaryotes)
- ATP + (S)-NADPHX <-> ADP + NADPH + H+ + phosphate in the system. ATP-dependent NADPH-hydrate dehydratase (EC 4.2.1.93), encoded by CBN80272.1.

Synthesis and degradation of ketone bodies
- (S)-3-hydroxy-3-methylglutaryl-CoA -> acetoacetate + acetyl-CoA in the system. hydroxymethylglutaryl-CoA lyase (EC 4.1.3.4), encoded by CBN77431.1.
- acetoacetyl-CoA + acetyl-CoA + H2O <-> (S)-3-hydroxy-3-methylglutaryl-CoA + CoA + H+ in the system. hydroxymethylglutaryl-CoA synthase;hydroxymethyl glutaryl-CoA synthase;hydroxymethylglutaryl CoA synthase (EC 2.3.3.10), encoded by CBJ32396.1 or CBN80242.1.

superpathway of cytosolic glycolysis (plants), pyruvate dehydrogenase and TCA cycle
- 2-oxoglutarate + CoA + NAD+ -> CO2 + NADH + succinyl-CoA in the system. dihydrolipoamide dehydrogenase;2-oxoglutarate dehydrogenase;2-ketoglutarate dehydrogenase system, encoded by CBJ27482.1 or CBJ29533.1 or CBN76663.1 or CBN79667.1.

NADH repair
- ATP + (S)-NADHX -> ADP + NADH + H+ + phosphate in the system. ATP-dependent NADH-hydrate dehydratase (EC 4.2.1.93), encoded by CBN80272.1.

fatty acid elongation -- saturated
- B-KETOACYL-ACP + NADPH + H+ -> NADP+ + OH-ACYL-ACP in the system. 3-oxoacyl-[ACP] reductase;NADPH-dependent beta-ketoacyl reductase;3-oxoacyl-[acyl-carrier-protein] reductase;(3R)-3-hydroxyacyl-[acyl-carrier protein]:NADP+ oxidoreductase (EC 1.1.1.100), encoded by CBJ48414.1.
- OH-ACYL-ACP -> TRANS-D2-ENOYL-ACP + H2O in the system. 3-hydroxyacyl-[acp] dehydratase;(R)3-hydroxyacyl-[acp]-[acyl-carrier protein]hydro-lyase (trans-Delta2-enoyl-[acyl-carrier-protein]-forming);(3R)-3-hydroxyacyl-[acyl-carrier protein] dehydratase;(3R)-3-hydroxyacyl-[acyl-carrier-protein] dehydratase;(3R)-3-hydroxyacyl-[acp] dehydratase (EC 4.2.1.59), encoded by CBJ32128.1.

anandamide degradation
- anandamide + H2O -> arachidonate + ethanolamine in the system. anandamide amidohydrolase (EC 3.5.1.99), encoded by CBJ32713.1.

ascorbate glutathione cycle
- 2 L-ascorbate + hydrogen peroxide + 2 H+ -> 2 monodehydroascorbate radical + 2 H2O in the system. L-ascorbate peroxidase, encoded by CBJ27103.1 or CBJ32725.1 or CBJ33178.1 or CBN73902.1 or CBN78093.1. PMID 6772104, 6768357, 7703247, 15236572, 16784232.

Clavulanic acid biosynthesis
- clavaldehyde + NADPH + H+ <-> clavulanate + NADP+ in the system. clavulanate dehydrogenase, encoded by CBN76651.1.

molybdenum cofactor biosynthesis
- molybdate + molybdopterin adenine dinucleotide + H+ -> AMP + MoO2-molybdopterin cofactor + H2O in the system. molybdopterin molybdotransferase (EC 2.10.1.1), encoded by CBN76716.1.

homoglutathione biosynthesis
- ATP + beta-alanine + gamma-L-glutamyl-L-cysteine -> ADP + homoglutathione + H+ + phosphate in the system. homoglutathione synthetase (EC 6.3.2.23), encoded by CBN75075.1.

Geraniol degradation
- 3-hydroxy-3-(4-methylpent-3-en-1-yl)glutaryl-CoA -> acetate + 7-methyl-3-oxooct-6-enoyl-CoA in the system. 3-hydroxy-3-isohexenylglutaryl-CoA lyase (EC 4.1.3.26), encoded by CBN77431.1.

Biosynthesis of ansamycins
- 1-deoxy-1-imino-D-erythrose 4-phosphate + phosphoenolpyruvate + H2O -> 4-amino-3,4-dideoxy-D-arabino-heptulosonate 7-phosphate + phosphate in the system. 3,4-dideosy-4-amino-D-arabino-heptulosonate 7-phosphate synthase, encoded by CBN78830.1.

Ascorbate and aldarate metabolism
- 2 glutathione + L-dehydro-ascorbate -> L-ascorbate + glutathione disulfide + H+ in the system. dehydroascorbate reductase (EC 1.8.5.1), encoded by CBJ29913.1 or CBJ33643.1 or CBN77506.1.
- beta-L-galactose 1-phosphate + H2O -> L-Galactopyranose + phosphate in the system. L-galactose-1-phosphate phosphatase;L-galactose 1-phosphate phosphatase (EC 3.1.3.93), encoded by CBJ29396.1 or CBJ32877.1 or CBJ33270.1 or CBN78019.1.

superpathway of ergosterol biosynthesis I
- 2 (2E,6E)-farnesyl diphosphate + NADH-P-OR-NOP + H+ -> NAD-P-OR-NOP + 2 diphosphate + squalene in the system. squalene synthase (EC 2.5.1.21), encoded by CBJ48968.1.

L-valine degradation I
- 3-methyl-2-oxobutanoate + CoA + NAD+ -> CO2 + isobutanoyl-CoA + NADH in the system. 2-oxoisovalerate dehydrogenase;3-methyl-2-oxobutanoate dehydrogenase (EC 1.2.1.25), encoded by CBJ28323.1 or CBN76663.1.

3-sulfopropanediol degradation
- (2R)-3-sulfopropanediol + 2 NAD+ + H2O -> (2R)-3-sulfolactate + 2 NADH + 3 H+ in the system. sulfopropanediol 3-dehydrogenase (EC 1.1.1.308), encoded by CBJ48793.1.

L-isoleucine degradation I
- (S)-3-methyl-2-oxopentanoate + CoA + NAD+ <-> 2-methylbutanoyl-CoA + CO2 + NADH in the system. 3-methyl-2-oxopentanoate dehydrogenase;2-keto-3-methyl-valerate dehydrogenase (EC 1.2.1.25), encoded by CBJ28323.1 or CBN76663.1.

pyruvate fermentation to acetate and lactate I
- CoA + NAD+ + pyruvate -> acetyl-CoA + CO2 + NADH in the system. pyruvate dehydrogenase, encoded by CBJ29861.1 or CBJ32279.1 or CBN76663.1 or CBN78566.1 or CBN79667.1 or CBN79680.2 or CBN79681.1 or CBN80033.1.

L-leucine degradation I
- 4-methyl-2-oxopentanoate + CoA + NAD+ -> CO2 + isovaleryl-CoA + NADH in the system. 4-methyl-2-oxopentanoate dehydrogenase (EC 1.2.1.25), encoded by CBJ28323.1 or CBN76663.1.

GDP-L-galactose biosynthesis
- GDP-alpha-D-mannose <-> GDP-beta-L-galactose in the system. GDP-D-mannose:GDP-L-gulose epimerase;GDP-mannose 3,5-epimerase (EC 5.1.3.18), encoded by CBN77708.1.

Benzoate degradation
- 6-carboxyhex-2-enoyl-CoA + H2O -> 3-hydroxypimeloyl-CoA in the system. 6-carboxyhex-2-enoyl-CoA hydratase, encoded by CBJ27233.1.